Histidine metabolism in Candidatus Tremblaya princeps PCVAL
Subsystem of Path2Models BMID000000142713, a genome-scale metabolic model of Candidatus Tremblaya princeps PCVAL. It holds 6 reactions and 6 genes.
The model assigns no subsystems; reactions are grouped by the KEGG pathway of their KEGG reaction, so a group may be only a fragment of its pathway. Arrows are two-way because the pipeline did not curate directions.

1. 1-(5-phospho-D-ribosyl)-ATP:diphosphate phospho-alpha-D-ribosyl-transferase (MNXR55088_i), EC 2.4.2.17
   ATP + 5-phosphoribosyl diphosphate <=> diphosphate(3-) + 1-(5-phospho-D-ribosyl)-ATP  (intracellular)
   Genes: TCP_084
   KEGG R01071

2. Phosphoribosyl-ATP pyrophosphohydrolase (MNXR4426_i), EC 3.6.1.31
   H(+) + diphosphate(3-) + 1-(5-phosphoribosyl)-5'-AMP <=> 1-(5-phospho-D-ribosyl)-ATP + H2O  (intracellular)
   Genes: TCP_079
   KEGG R04035

3. D-erythro-1-(Imidazol-4-yl)glycerol 3-phosphate hydro-lyase (MNXR3090_i), EC 4.2.1.19
   3-(imidazol-4-yl)-2-oxopropyl phosphate(2-) + H2O <=> D-erythro-1-(imidazol-4-yl)glycerol 3-phosphate(2-)  (intracellular)
   Genes: TCP_083
   KEGG R03457

4. R04558 (MNXR31741_i), EC 2.4.2.-, 4.1.3.-
   H(+) + D-erythro-1-(imidazol-4-yl)glycerol 3-phosphate(2-) + 5-amino-1-(5-phospho-D-ribosyl)imidazole-4-carboxamide(2-) + L-glutamate <=> 5-[(5-phospho-1-deoxy-D-ribulos-1-ylimino)methylamino]-1-(5-phospho-D-ribosyl)imidazole-4-carboxamide + L-glutamine zwitterion  (intracellular)
   Genes: TCP_080 or TCP_082
   KEGG R04558

5. N-(5'-Phospho-D-ribosylformimino)-5-amino-1- (5''-phospho-D-ribosyl)-4-imidazolecarboxamide ketol-isomerase (MNXR4439_i), EC 5.3.1.16
   1-(5-phospho-D-ribosyl)-5-[(5-phospho-D-ribosylamino)methylideneamino]imidazole-4-carboxamide(4-) <=> 5-[(5-phospho-1-deoxy-D-ribulos-1-ylimino)methylamino]-1-(5-phospho-D-ribosyl)imidazole-4-carboxamide  (intracellular)
   Genes: TCP_081
   KEGG R04640

6. 1-(5-phospho-D-ribosyl)-AMP 1,6-hydrolase (MNXR4424_i), EC 3.5.4.19
   1-(5-phospho-D-ribosyl)-5-[(5-phospho-D-ribosylamino)methylideneamino]imidazole-4-carboxamide(4-) <=> 1-(5-phosphoribosyl)-5'-AMP + H2O  (intracellular)
   Genes: TCP_079
   KEGG R04037

Genes: TCP_084, TCP_083, TCP_081, TCP_079, TCP_080, TCP_082